Biosynthesis of cofactors - Fusarium keratoplasticum (part 2 of 2)
KEGG pathway fkr01240
Organism: Fusarium keratoplasticum (Eukaryotes > Fungi > Ascomycetes > Sordariomycetes)
Projected from a reference pathway through KEGG orthologs, so not all of it need apply to this organism.

[NAD biosynthesis, tryptophan => quinolinate => NAD (module M00912, partly present)]
6. 2-Amino-3-carboxymuconate semialdehyde => Quinolinate. Quinolinate + H2O <=> 2-Amino-3-carboxymuconate semialdehyde (R04293). Non-enzymatic.
7. Quinolinate => Nicotinate D-ribonucleotide. Nicotinate D-ribonucleotide + Diphosphate + CO2 <=> Quinolinate + 5-Phospho-alpha-D-ribose 1-diphosphate (R03348, EC 2.4.2.19). Catalysed by nicotinate-nucleotide pyrophosphorylase (carboxylating): NCS57_00278900.
8. Nicotinate D-ribonucleotide => Deamino-NAD+. ATP + Nicotinate D-ribonucleotide <=> Diphosphate + Deamino-NAD+ (R03005, EC 2.7.7.1, 2.7.7.18). Catalysed by nicotinamide mononucleotide adenylyltransferase: NCS57_00287800, NCS57_01041000.
9. Deamino-NAD+ => NAD+. ATP + Deamino-NAD+ + L-Glutamine + H2O <=> AMP + Diphosphate + NAD+ + L-Glutamate (R00257, EC 6.3.5.1). Catalysed by NAD+ synthase (glutamine-hydrolysing): NCS57_00374800.

[Ascorbate biosynthesis, animals, glucose-1P => ascorbate (module M00129, partly present)]
1. D-Glucose 1-phosphate => UDP-glucose. UTP + D-Glucose 1-phosphate <=> Diphosphate + UDP-glucose (R00289, EC 2.7.7.9). Catalysed by UTP--glucose-1-phosphate uridylyltransferase: NCS57_00097000.
2. UDP-glucose => UDP-glucuronate. UDP-glucose + H2O + 2 NAD+ <=> UDP-glucuronate + 2 NADH + 2 H+ (R00286, EC 1.1.1.22). Catalysed by UDPglucose 6-dehydrogenase: NCS57_00842200.
3. UDP-glucuronate => beta-D-Glucuronoside. Reaction R01383. No gene is listed for this step.
4. beta-D-Glucuronoside => D-Glucuronate. H2O + beta-D-Glucuronoside <=> D-Glucuronate + Alcohol (R01478, EC 3.2.1.31). Catalysed by beta-glucuronidase: NCS57_00985700.
5. D-Glucuronate => L-Gulonate. L-Gulonate + NADP+ <=> D-Glucuronate + NADPH + H+ (R01481, EC 1.1.1.2). Catalysed by alcohol dehydrogenase (NADP+): NCS57_00010900, NCS57_00469300, NCS57_00470700, NCS57_00642900, NCS57_01086900.
6. L-Gulonate => L-Gulono-1,4-lactone. L-Gulono-1,4-lactone + H2O <=> L-Gulonate (R02933, EC 3.1.1.17). Catalysed by gluconolactonase: NCS57_00470000, NCS57_00945400, NCS57_01376200.
7. L-Gulono-1,4-lactone => Ascorbate. Reaction R03184 then R00647 or R10053. No gene is listed for this step.

[Adenine ribonucleotide biosynthesis, IMP => ADP,ATP (module M00049, partly present)]
1. IMP => N6-(1,2-Dicarboxyethyl)-AMP. GTP + IMP + L-Aspartate <=> GDP + Orthophosphate + N6-(1,2-Dicarboxyethyl)-AMP (R01135, EC 6.3.4.4). Catalysed by adenylosuccinate synthase: NCS57_00708700.
2. N6-(1,2-Dicarboxyethyl)-AMP => AMP. N6-(1,2-Dicarboxyethyl)-AMP <=> Fumarate + AMP (R01083, EC 4.3.2.2). Catalysed by adenylosuccinate lyase: NCS57_00862300.
3. AMP => ADP. ATP + AMP <=> 2 ADP (R00127, EC 2.7.4.3). Catalysed by adenylate kinase: NCS57_00710400; adenylate kinase: NCS57_01111300. Alternatively: Nucleoside triphosphate + AMP <=> NDP + ADP (R00333, EC 2.7.4.10). Catalysed by nucleoside-triphosphate--adenylate kinase: NCS57_01219900.
4. ADP => ATP. Reaction R00331. No gene is listed for this step.

[Pantothenate biosynthesis, valine/L-aspartate => pantothenate (module M00119, partly present)]
1. L-Valine <=> 3-Methyl-2-oxobutanoic acid. L-Valine + 2-Oxoglutarate <=> 3-Methyl-2-oxobutanoic acid + L-Glutamate (R01214, EC 2.6.1.42). Catalysed by branched-chain amino acid aminotransferase: NCS57_00174900, NCS57_00205300, NCS57_00291200, NCS57_00329700, NCS57_00813200, NCS57_00930400, NCS57_00932400, NCS57_00937700, NCS57_01078100, NCS57_01221400.
2. 3-Methyl-2-oxobutanoic acid => 2-Dehydropantoate. 5,10-Methylenetetrahydrofolate + 3-Methyl-2-oxobutanoic acid + H2O <=> Tetrahydrofolate + 2-Dehydropantoate (R01226, EC 2.1.2.11). Catalysed by 3-methyl-2-oxobutanoate hydroxymethyltransferase: NCS57_00294700, NCS57_01087200.
3. 2-Dehydropantoate => (R)-Pantoate. (R)-Pantoate + NADP+ <=> 2-Dehydropantoate + NADPH + H+ (R02472, EC 1.1.1.169). Catalysed by 2-dehydropantoate 2-reductase: NCS57_00437700, NCS57_00660400, NCS57_00885800, NCS57_00940900, NCS57_01221300, NCS57_01419900.
4. New starting compound: L-Aspartate => beta-Alanine. Reaction R00489. No gene is listed for this step.
5. (R)-Pantoate + beta-Alanine => Pantothenate. ATP + (R)-Pantoate + beta-Alanine <=> AMP + Diphosphate + Pantothenate (R02473, EC 6.3.2.1). Catalysed by pantoate--beta-alanine ligase: NCS57_00848800.

[Coenzyme A biosynthesis, pantothenate => CoA (module M00120, partly present)]
1. Pantothenate => D-4'-Phosphopantothenate. ATP + Pantothenate <=> ADP + D-4'-Phosphopantothenate (R03018, EC 2.7.1.33). Catalysed by type II pantothenate kinase: NCS57_00410400, NCS57_01289800.
2. D-4'-Phosphopantothenate => (R)-4'-Phosphopantothenoyl-L-cysteine. ATP + D-4'-Phosphopantothenate + L-Cysteine <=> AMP + Diphosphate + (R)-4'-Phosphopantothenoyl-L-cysteine (R04230, EC 6.3.2.51). Catalysed by phosphopantothenate---cysteine ligase (ATP): NCS57_00427800.
3. (R)-4'-Phosphopantothenoyl-L-cysteine => Pantetheine 4'-phosphate. (R)-4'-Phosphopantothenoyl-L-cysteine <=> Pantetheine 4'-phosphate + CO2 (R03269, EC 4.1.1.36). Catalysed by phosphopantothenoylcysteine decarboxylase: NCS57_01078400.
4. Pantetheine 4'-phosphate => Dephospho-CoA. Reaction R03035. No gene is listed for this step.
5. Dephospho-CoA => CoA. ATP + Dephospho-CoA <=> ADP + CoA (R00130, EC 2.7.1.24). Catalysed by dephospho-CoA kinase: NCS57_01026500.

[Molybdenum cofactor biosynthesis, GTP => molybdenum cofactor (module M00880, partly present)]
1. GTP => (8S)-3',8-Cyclo-7,8-dihydroguanosine 5'-triphosphate. GTP + S-Adenosyl-L-methionine + Reduced acceptor <=> (8S)-3',8-Cyclo-7,8-dihydroguanosine 5'-triphosphate + 5'-Deoxyadenosine + L-Methionine + Acceptor (R09394, EC 4.1.99.22). Catalysed by GTP 3',8-cyclase: NCS57_00604500.
2. (8S)-3',8-Cyclo-7,8-dihydroguanosine 5'-triphosphate => Precursor Z. Reaction R11372. No gene is listed for this step.
3. Precursor Z => Molybdopterin. Precursor Z + 2 Thiocarboxy-[sulfur-carrier protein] <=> Molybdopterin + 2 Sulfur-carrier protein (R09395, EC 2.8.1.12). Catalysed by molybdopterin synthase catalytic subunit: NCS57_00409500.
4. Molybdopterin => Adenylated molybdopterin. ATP + Molybdopterin <=> Diphosphate + Adenylated molybdopterin (R09726, EC 2.7.7.75). Catalysed by gephyrin: NCS57_01233900.
5. Adenylated molybdopterin => Molybdoenzyme molybdenum cofactor. Adenylated molybdopterin + Molybdate <=> Molybdoenzyme molybdenum cofactor + AMP + H2O (R09735, EC 2.10.1.1). Catalysed by gephyrin: NCS57_01233900.

[Pyrimidine ribonucleotide biosynthesis, UMP => UDP/UTP,CDP/CTP (module M00052, partly present)]
1. UMP <=> UDP. ATP + UMP <=> ADP + UDP (R00158, EC 2.7.4.14). Catalysed by UMP-CMP kinase: NCS57_00594600.
2. UDP <=> UTP. Reaction R00156. No gene is listed for this step.
3. UTP => CTP. ATP + UTP + Ammonia <=> ADP + Orthophosphate + CTP (R00571, EC 6.3.4.2). Catalysed by CTP synthase: NCS57_01064100, NCS57_01122200. Alternatively: ATP + UTP + L-Glutamine + H2O <=> ADP + Orthophosphate + CTP + L-Glutamate (R00573, EC 6.3.4.2). Catalysed by CTP synthase: NCS57_01064100, NCS57_01122200.
4. CTP <=> CDP. Reaction R00570. No gene is listed for this step.

[Further reactions]
- Malonyl-[acp] methyl ester => 3-Ketoglutaryl-[acp] methyl ester. Malonyl-[acp] methyl ester + Malonyl-[acyl-carrier protein] <=> 3-Ketoglutaryl-[acp] methyl ester + CO2 + Acyl-carrier protein (R10115, EC 2.3.1.179). Catalysed by 3-oxoacyl-[acyl-carrier-protein] synthase II: NCS57_00628100.
- 3-Ketoglutaryl-[acp] methyl ester => 3-Hydroxyglutaryl-[acp] methyl ester. 3-Ketoglutaryl-[acp] methyl ester + NADPH + H+ <=> 3-Hydroxyglutaryl-[acp] methyl ester + NADP+ (R10116, EC 1.1.1.100). Catalysed by 3-oxoacyl-[acyl-carrier protein] reductase: NCS57_00823400, NCS57_01083000, NCS57_01222300, NCS57_01387300, NCS57_01439500.
- Glutaryl-[acp] methyl ester => 3-Ketopimeloyl-[acp] methyl ester. Glutaryl-[acp] methyl ester + Malonyl-[acyl-carrier protein] <=> 3-Ketopimeloyl-[acp] methyl ester + CO2 + Acyl-carrier protein (R10119, EC 2.3.1.179). Catalysed by 3-oxoacyl-[acyl-carrier-protein] synthase II: NCS57_00628100.
- 3-Ketopimeloyl-[acp] methyl ester => 3-Hydroxypimeloyl-[acp] methyl ester. 3-Ketopimeloyl-[acp] methyl ester + NADPH + H+ <=> 3-Hydroxypimeloyl-[acp] methyl ester + NADP+ (R10120, EC 1.1.1.100). Catalysed by 3-oxoacyl-[acyl-carrier protein] reductase: NCS57_00823400, NCS57_01083000, NCS57_01222300, NCS57_01387300, NCS57_01439500.
- 4-Hydroxy-3-polyprenylbenzoate => 2-Polyprenylphenol. 2-Polyprenylphenol + CO2 <=> 4-Hydroxy-3-polyprenylbenzoate (R04985, EC 4.1.1.98). Catalysed by flavin prenyltransferase: NCS57_00360400, NCS57_00826000, NCS57_01359100.
- D-Fructose 6-phosphate => D-Mannose 6-phosphate. D-Mannose 6-phosphate <=> D-Fructose 6-phosphate (R00772, EC 5.3.1.8). Catalysed by mannose-6-phosphate isomerase: NCS57_00311200, NCS57_01072100.
- D-Mannose 6-phosphate <=> D-Mannose 1-phosphate (R01818, EC 5.4.2.8). Catalysed by phosphomannomutase: NCS57_00593700.
- D-Mannose 1-phosphate => GDP-mannose. GTP + D-Mannose 1-phosphate <=> Diphosphate + GDP-mannose (R00885, EC 2.7.7.13). Catalysed by mannose-1-phosphate guanylyltransferase: NCS57_00309400, NCS57_00399800.
- 6-(Hydroxymethyl)-7,8-dihydropterin => Dihydropteroate. 6-(Hydroxymethyl)-7,8-dihydropterin + 4-Aminobenzoate <=> Dihydropteroate + H2O (R03066, EC 2.5.1.15). Catalysed by 2-amino-4-hydroxy-6-hydroxymethyldihydropteridine diphosphokinase / dihydropteroate synthase: NCS57_00250500.
- 6-Hydroxymethyl-7,8-dihydropterin diphosphate => Dihydropteroate. 6-Hydroxymethyl-7,8-dihydropterin diphosphate + 4-Aminobenzoate <=> Diphosphate + Dihydropteroate (R03067, EC 2.5.1.15). Catalysed by 2-amino-4-hydroxy-6-hydroxymethyldihydropteridine diphosphokinase / dihydropteroate synthase: NCS57_00250500.
- Dihydropteroate => Dihydrofolate. ATP + Dihydropteroate + L-Glutamate <=> ADP + Orthophosphate + Dihydrofolate (R02237, EC 6.3.2.17). Catalysed by folylpolyglutamate synthase: NCS57_00144700, NCS57_00144800, NCS57_00893100.
- Dihydrofolate <=> Tetrahydrofolate. Tetrahydrofolate + NAD+ <=> Dihydrofolate + NADH + H+ (R00936, EC 1.5.1.3). Catalysed by dihydrofolate reductase: NCS57_00628300.
- Dihydrofolate <=> Tetrahydrofolate. Tetrahydrofolate + NADP+ <=> Dihydrofolate + NADPH + H+ (R00939, EC 1.5.1.3). Catalysed by dihydrofolate reductase: NCS57_00628300.
- 2-Oxo-3-hydroxy-4-phosphobutanoate <=> O-Phospho-4-hydroxy-L-threonine. O-Phospho-4-hydroxy-L-threonine + 2-Oxoglutarate <=> 2-Oxo-3-hydroxy-4-phosphobutanoate + L-Glutamate (R05085, EC 2.6.1.52). Catalysed by phosphoserine aminotransferase: NCS57_01161300.
- Pyridoxine phosphate => Pyridoxal phosphate. Pyridoxine phosphate + Oxygen <=> Hydrogen peroxide + Pyridoxal phosphate (R00278, EC 1.4.3.5). Catalysed by pyridoxamine 5'-phosphate oxidase: NCS57_00277300.
- 3-Aminopropanal => beta-Alanine. 3-Aminopropanal + NAD+ + H2O <=> beta-Alanine + NADH + H+ (R00904, EC 1.2.1.3). Catalysed by aldehyde dehydrogenase (NAD+): NCS57_00129000, NCS57_00164600, NCS57_00360000, NCS57_00517000, NCS57_00517700, NCS57_00669600, NCS57_00758600, NCS57_00793400, NCS57_00806100, NCS57_00829700, NCS57_00848600, NCS57_00907400, NCS57_01068000, NCS57_01223600, NCS57_01254900, NCS57_01430900, NCS57_01467000, NCS57_01488100.
- 8-Amino-7-(carboxyamino)nonanoate => Dethiobiotin. 8-Amino-7-(carboxyamino)nonanoate + ATP <=> Dethiobiotin + ADP + Orthophosphate (R12934, EC 6.3.3.3). Catalysed by bifunctional dethiobiotin synthetase / spermidine---8-amino-7-oxononanoate transaminase: NCS57_00988200.
- [Lipoyl-carrier protein E2]-N6-octanoyl-L-lysine => Enzyme N6-(dihydrolipoyl)lysine. [Lipoyl-carrier protein E2]-N6-octanoyl-L-lysine + [Fe-S] cluster scaffold protein carrying a [4Fe-4S]2+ cluster + 2 S-Adenosyl-L-methionine + 2 Reduced [2Fe-2S] ferredoxin + 8 H+ <=> Enzyme N6-(dihydrolipoyl)lysine + [Fe-S] cluster scaffold protein + 2 Hydrogen sulfide + 4 Fe2+ + 2 L-Methionine + 2 5'-Deoxyadenosine + 2 Oxidized [2Fe-2S] ferredoxin (R12423, EC 2.8.1.8). Catalysed by lipoyl synthase: NCS57_00285100.
- D-Ribose 5-phosphate + D-Glyceraldehyde 3-phosphate + L-Glutamine => Pyridoxal phosphate. D-Ribose 5-phosphate + D-Glyceraldehyde 3-phosphate + L-Glutamine <=> Pyridoxal phosphate + L-Glutamate + 3 H2O + Orthophosphate (R10089, EC 4.3.3.6). Catalysed by pyridoxal 5'-phosphate synthase pdxS subunit: NCS57_00219100; pyridoxal 5'-phosphate synthase pdxT subunit: NCS57_00219200.
- 7,8-Dihydroneopterin 3'-triphosphate => 7,8-Dihydroneopterin. 7,8-Dihydroneopterin 3'-triphosphate + 3 H2O <=> 7,8-Dihydroneopterin + 3 Orthophosphate (R04620, EC 3.1.3.1). Catalysed by alkaline phosphatase: NCS57_00878100; alkaline phosphatase D: NCS57_00643500, NCS57_01146300.
- Chorismate => 4-Amino-4-deoxychorismate. Chorismate + L-Glutamine <=> 4-Amino-4-deoxychorismate + L-Glutamate (R01716, EC 2.6.1.85). Catalysed by para-aminobenzoate synthetase: NCS57_01160100.
- 4-Amino-4-deoxychorismate => 4-Aminobenzoate. 4-Amino-4-deoxychorismate <=> 4-Aminobenzoate + Pyruvate (R05553, EC 4.1.3.38). Catalysed by 4-amino-4-deoxychorismate lyase: NCS57_00730400, NCS57_00761100.
- Phylloquinone => Phylloquinol. Phylloquinone + NADH + H+ <=> Phylloquinol + NAD+ (R03816, EC 1.6.5.2). Catalysed by NAD(P)H dehydrogenase (quinone): NCS57_00041500.
- Heme => Heme O. Heme + H2O + trans,trans-Farnesyl diphosphate <=> Heme O + Diphosphate (R07411, EC 2.5.1.141). Catalysed by heme o synthase: NCS57_01102700.
- Heme O => Heme A. Heme O + H2O + 2 Acceptor <=> Heme A + 2 Reduced acceptor (R07412, EC 1.17.99.9). Catalysed by heme a synthase: NCS57_00398500.
- 4-Methyl-5-(2-phosphooxyethyl)thiazole + 4-Amino-5-hydroxymethyl-2-methylpyrimidine diphosphate => Thiamin monophosphate. 4-Amino-5-hydroxymethyl-2-methylpyrimidine diphosphate + 4-Methyl-5-(2-phosphooxyethyl)thiazole <=> Diphosphate + Thiamin monophosphate (R03223, EC 2.5.1.3). Catalysed by thiamine-phosphate diphosphorylase / hydroxyethylthiazole kinase: NCS57_00624400.
- Menaquinone => Menaquinol. Menaquinone + H+ + NADH <=> Menaquinol + NAD+ (R02964, EC 1.6.5.2). Catalysed by NAD(P)H dehydrogenase (quinone): NCS57_00041500.
- NAD+ => NADP+. ATP + NAD+ <=> ADP + NADP+ (R00104, EC 2.7.1.23). Catalysed by NAD+ kinase: NCS57_00074400, NCS57_01125300.
- 6-Hydroxymethyl-7,8-dihydropterin diphosphate => N-[(7,8-Dihydropterin-6-yl)methyl]-4-(beta-D-ribofuranosyl)aniline 5'-phosphate. 6-Hydroxymethyl-7,8-dihydropterin diphosphate + 4-(beta-D-Ribofuranosyl)aniline 5'-phosphate <=> N-[(7,8-Dihydropterin-6-yl)methyl]-4-(beta-D-ribofuranosyl)aniline 5'-phosphate + Diphosphate (R10339, EC 2.5.1.105). Catalysed by 7,8-dihydropterin-6-yl-methyl-4-(beta-D-ribofuranosyl)aminobenzene 5'-phosphate synthase: NCS57_00682100, NCS57_00977000.
- Dihydrofolate <=> Folate. Dihydrofolate + NAD+ <=> Folate + NADH + H+ (R02235, EC 1.5.1.3). Catalysed by dihydrofolate reductase: NCS57_00628300.
- Folate => Tetrahydrofolate. Tetrahydrofolate + 2 NAD+ <=> Folate + 2 NADH + 2 H+ (R00937, EC 1.5.1.3). Catalysed by dihydrofolate reductase: NCS57_00628300.
- Tetrahydrofolate <=> THF-L-glutamate. ATP + Tetrahydrofolate + L-Glutamate <=> ADP + Orthophosphate + THF-L-glutamate (R00942, EC 6.3.2.17). Catalysed by folylpolyglutamate synthase: NCS57_00144700, NCS57_00144800, NCS57_00893100.
- Folate => Tetrahydrofolate. Tetrahydrofolate + 2 NADP+ <=> Folate + 2 NADPH + 2 H+ (R00940, EC 1.5.1.3). Catalysed by dihydrofolate reductase: NCS57_00628300.
- Dihydrofolate <=> Folate. Dihydrofolate + NADP+ <=> Folate + NADPH + H+ (R02236, EC 1.5.1.3). Catalysed by dihydrofolate reductase: NCS57_00628300.
- Thiamine => 5-(2-Hydroxyethyl)-4-methylthiazole + 4-Amino-5-hydroxymethyl-2-methylpyrimidine. Thiamine + H2O <=> 4-Amino-5-hydroxymethyl-2-methylpyrimidine + 5-(2-Hydroxyethyl)-4-methylthiazole + H+ (R02133, EC 3.5.99.2). Catalysed by hydroxymethylpyrimidine/phosphomethylpyrimidine kinase / thiaminase: NCS57_00876200.
- 4-Amino-5-hydroxymethyl-2-methylpyrimidine => 4-Amino-2-methyl-5-(phosphooxymethyl)pyrimidine. ATP + 4-Amino-5-hydroxymethyl-2-methylpyrimidine <=> ADP + 4-Amino-2-methyl-5-(phosphooxymethyl)pyrimidine (R03471, EC 2.7.1.49). Catalysed by hydroxymethylpyrimidine/phosphomethylpyrimidine kinase / thiaminase: NCS57_00876200.
- 5-(2-Hydroxyethyl)-4-methylthiazole => 4-Methyl-5-(2-phosphooxyethyl)thiazole. ATP + 5-(2-Hydroxyethyl)-4-methylthiazole <=> ADP + 4-Methyl-5-(2-phosphooxyethyl)thiazole (R04448, EC 2.7.1.50). Catalysed by thiamine-phosphate diphosphorylase / hydroxyethylthiazole kinase: NCS57_00624400.
- Enzyme N6-(dihydrolipoyl)lysine <=> Enzyme N6-(lipoyl)lysine. Enzyme N6-(dihydrolipoyl)lysine + NAD+ <=> Enzyme N6-(lipoyl)lysine + NADH + H+ (R07618, EC 1.8.1.4). Catalysed by dihydrolipoyl dehydrogenase: NCS57_00549800.
- Pyridoxal <=> Pyridoxal phosphate. ATP + Pyridoxal <=> ADP + Pyridoxal phosphate (R00174, EC 2.7.1.35). Catalysed by pyridoxine kinase: NCS57_00078000.
- L-Methionine => S-Adenosyl-L-methionine. Orthophosphate + Diphosphate + S-Adenosyl-L-methionine <=> ATP + L-Methionine + H2O (R00177, EC 2.5.1.6). Catalysed by S-adenosylmethionine synthetase: NCS57_00107000.
- Nicotinate => Nicotinate D-ribonucleotide. Nicotinate D-ribonucleotide + Diphosphate + ADP + Orthophosphate <=> Nicotinate + 5-Phospho-alpha-D-ribose 1-diphosphate + ATP + H2O + H+ (R01724, EC 6.3.4.21). Catalysed by nicotinate phosphoribosyltransferase: NCS57_00162400.
- Pyridoxine <=> Pyridoxine phosphate. ATP + Pyridoxine <=> ADP + Pyridoxine phosphate (R01909, EC 2.7.1.35). Catalysed by pyridoxine kinase: NCS57_00078000.
- 3-(4-Hydroxyphenyl)pyruvate => Homogentisate. 3-(4-Hydroxyphenyl)pyruvate + Oxygen <=> Homogentisate + CO2 (R02521, EC 1.13.11.27). Catalysed by 4-hydroxyphenylpyruvate dioxygenase: NCS57_00573900.
- L-Cysteine => [Enzyme]-S-sulfanylcysteine. [Enzyme]-cysteine + L-Cysteine <=> [Enzyme]-S-sulfanylcysteine + L-Alanine (R07460, EC 2.8.1.7). Catalysed by cysteine desulfurase: NCS57_00724900.
- Octanoic acid => [Lipoyl-carrier protein E2]-N6-octanoyl-L-lysine. ATP + Octanoic acid + Lipoyl-carrier protein E2 <=> [Lipoyl-carrier protein E2]-N6-octanoyl-L-lysine + AMP + Diphosphate (R12429, EC 6.3.1.20). Catalysed by lipoate---protein ligase: NCS57_00015600.
- 7,8-Dihydrobiopterin => Tetrahydrobiopterin. Tetrahydrobiopterin + NADP+ <=> 7,8-Dihydrobiopterin + NADPH + H+ (R11765, EC 1.5.1.3). Catalysed by dihydrofolate reductase: NCS57_00628300.
- THF-polyglutamate <=> THF-polyglutamate. ATP + THF-polyglutamate(n) + L-Glutamate <=> ADP + Orthophosphate + THF-polyglutamate(n+1) (R04241, EC 6.3.2.17). Catalysed by folylpolyglutamate synthase: NCS57_00144700, NCS57_00144800, NCS57_00893100.

[Modules complete in this genome]
- Ubiquinone biosynthesis, eukaryotes, 4-hydroxybenzoate + polyprenyl-PP => ubiquinone (M00128)
- C1-unit interconversion, eukaryotes (M00141)
- Glutathione biosynthesis, glutamate => glutathione (M00118)
- Biotin biosynthesis, pimeloyl-ACP/CoA => biotin (M00123)
- Heme biosynthesis, animals and fungi, glycine => heme (M00868)
- Lipoic acid biosynthesis, eukaryotes, octanoyl-ACP => dihydrolipoyl-H (M00882)
- Pyridoxal phosphate biosynthesis, R5P + glyceraldehyde-3P + glutamine => pyridoxal-P (M00916)
- Thiamine biosynthesis, pyridoxal-5P => TMP/thiamine/TPP (M00898)
